One subsystem of 861.4 (emmamglass/ProbioticsAndWomensHealth), a genome-scale metabolic model of Fusobacterium ulcerans: 4 reactions and 6 genes.
The model file names no subsystems; reactions are grouped by the subsystem or pathway that their identifiers have in BiGG, VMH, KEGG or MetaCyc, so a group may be only a fragment of its pathway.
The model names genes by KEGG entries, such as ful:C4N20_00555. These are probably homologs, not this organism's own genes.

1. (2-Aminoethyl)phosphonate:pyruvate aminotransferase, EC 2.6.1.37
   Ciliatine + Pyruvate <-> Phosphonoacetaldehyde + L-Alanine  (cytosol)
   Genes: ful:C4N20_00555 or tpk:JO40_09725 or meku:HUW50_16415

2. 2-Phosphonoacetaldehyde phosphonohydrolase, EC 3.11.1.1
   Phosphonoacetaldehyde + H2O -> Phosphate + H+ + Acetaldehyde  (cytosol)
   Genes: ful:C4N20_00550

3. acetyl-CoA:demethylphosphinothricin N-acetyltransferase, EC 2.3.1.-, 2.3.1.183
   Demethylphosphinothricin + Acetyl-CoA <-> N-Adpt + CoA + H+  (cytosol)
   Genes: vcy:IX92_06020

4. CTP:choline-phosphate cytidylyltransferase, EC 2.7.7.15
   2-Trimethylaminoethylphosphonate + CTP <-> CMP-2-trimethylaminoethylphosphonate + PPi + H+  (cytosol)
   Genes: amu:Amuc_1747

Subsystem: Phosphonate and phosphinate metabolism